De Novo Triacylglycerol Biosynthesis TG(8:0/i-16:0/i-22:0) (SMP0103025, PW104065)

Organism: Mus musculus
Category: Metabolic
Propagated by homology from PW038563

Description
A triglyceride (TG, triacylglycerol, TAG, or triacylglyceride) is an ester derived from glycerol and three fatty acids. Triglycerides are the main constituents of body fat in humans and other animals, as well as vegetable fat. They are also present in the blood to enable the bidirectional transference of adipose fat and blood glucose from the liver, and are a major component of human skin oils (Wikipedia). De novo biosynthesis of triglycerides is also known as the phosphatidic acid pathway, and it is mainly associated with the liver and adipose tissue. All membrane-localized enzymes are coloured dark green in the image. First, dihydroxyacetone phosphate (or glycerone phosphate) from glycolysis is used by the cytosolic enzyme glycerol-3-phosphate dehydrogenase [NAD(+)] to synthesize sn-glycerol 3-phosphate. Second, the mitochondrial outer membrane enzyme glycerol-3-phosphate acyltransferase esterifies an acyl-group to the sn-1 position of sn-glycerol 3-phosphate to form 1-acyl-sn-glycerol 3-phosphate (lysophosphatidic acid or LPA). The next three steps are localized to the endoplasmic reticulum membrane. The enzyme 1-acyl-sn-glycerol-3-phosphate acyltransferase converts LPA into phosphatidic acid (1,2-diacyl-sn-glycerol 3-phosphate) by esterifying an acyl-group to the sn-2 position of the glycerol backbone. Next, magnesium-dependent phosphatidate phosphatase catalyzes the conversion of phosphatidic acid into diacylglycerol. Last, the enzyme diacylglycerol O-acyltransferase synthesizes triacylglycerol from diacylglycerol and a fatty acyl-CoA.

Reactions
1. NADH + Dihydroxyacetone phosphate + Hydrogen Ion => NAD + Glycerol 3-phosphate; catalyst: Glycerol-3-phosphate dehydrogenase [NAD(+)], cytoplasmic (Gpd1)
2. Octanoyl-CoA + Glycerol 3-phosphate => Coenzyme A + LPA(8:0/0:0); catalyst: Glycerol-3-phosphate acyltransferase 1, mitochondrial (Gpam)
3. Transport: LPA(8:0/0:0) [Mitochondrial Outer Membrane] => LPA(8:0/0:0) [Endoplasmic Reticulum Membrane]
4. LPA(8:0/0:0) + Isohexadecanoyl-CoA => Coenzyme A + PA(8:0/i-16:0); catalyst: 1-acyl-sn-glycerol-3-phosphate acyltransferase beta (Agpat2)
5. Water + PA(8:0/i-16:0) => DG(8:0/i-16:0/0:0) + Phosphate; catalyst: Phosphatidate phosphatase LPIN1 (Lpin1)
6. DG(8:0/i-16:0/0:0) + Isodocosanoyl-CoA => Coenzyme A + TG(8:0/i-16:0/i-22:0); catalyst: Diacylglycerol O-acyltransferase 1 (Dgat1)

Linked pathways
Glycolysis via Dihydroxyacetone phosphate

Proteins
Diacylglycerol O-acyltransferase 1 (Dgat1, Q9Z2A7); Glycerol-3-phosphate acyltransferase 1, mitochondrial (Gpam, Q61586); Phosphatidate phosphatase LPIN1 (Lpin1, Q91ZP3); 1-acyl-sn-glycerol-3-phosphate acyltransferase beta (Agpat2, Q8K3K7); Glycerol-3-phosphate dehydrogenase [NAD(+)], cytoplasmic (Gpd1, P13707)

Metabolites
Coenzyme A; DG(8:0/i-16:0/0:0); Dihydroxyacetone phosphate; Glycerol 3-phosphate; Hydrogen Ion; Isodocosanoyl-CoA; Isohexadecanoyl-CoA; LPA(8:0/0:0); NAD; NADH; Octanoyl-CoA; PA(8:0/i-16:0); Phosphate; TG(8:0/i-16:0/i-22:0); Water

References
PMID 8944226